De Novo Triacylglycerol Biosynthesis TG(14:1(9Z)/20:2(11Z,14Z)/22:2(13Z,16Z)) (SMP0073381, PW074397)

Organism: Bos taurus
Category: Metabolic

Summary:
A triglyceride (TG, triacylglycerol, TAG, or triacylglyceride) is an ester derived from glycerol and three fatty acids. Triglycerides are the main constituents of body fat in humans and other animals, as well as vegetable fat. They are also present in the blood to enable the bidirectional transference of adipose fat and blood glucose from the liver, and are a major component of human skin oils (Wikipedia). De novo biosynthesis of triglycerides is also known as the phosphatidic acid pathway, and it is mainly associated with the liver and adipose tissue. All membrane-localized enzymes are coloured dark green in the image. First, dihydroxyacetone phosphate (or glycerone phosphate) from glycolysis is used by the cytosolic enzyme glycerol-3-phosphate dehydrogenase [NAD(+)] to synthesize sn-glycerol 3-phosphate. Second, the mitochondrial outer membrane enzyme glycerol-3-phosphate acyltransferase esterifies an acyl-group to the sn-1 position of sn-glycerol 3-phosphate to form 1-acyl-sn-glycerol 3-phosphate (lysophosphatidic acid or LPA). The next three steps are localized to the endoplasmic reticulum membrane. The enzyme 1-acyl-sn-glycerol-3-phosphate acyltransferase converts LPA into phosphatidic acid (1,2-diacyl-sn-glycerol 3-phosphate) by esterifying an acyl-group to the sn-2 position of the glycerol backbone. Next, magnesium-dependent phosphatidate phosphatase catalyzes the conversion of phosphatidic acid into diacylglycerol. Last, the enzyme diacylglycerol O-acyltransferase synthesizes triacylglycerol from diacylglycerol and a fatty acyl-CoA.

Reactions and transport:
1. NADH + Dihydroxyacetone phosphate + Hydrogen Ion => NAD + Glycerol 3-phosphate; catalyst: Glycerol-3-phosphate dehydrogenase [NAD(+)], cytoplasmic (GPD1)
2. Myristoleoyl-CoA + Glycerol 3-phosphate => Coenzyme A + LPA(14:1(9Z)/0:0); catalyst: Dihydroxyacetone phosphate acyltransferase (GNPAT)
3. Transport: LPA(14:1(9Z)/0:0) [Mitochondrial Outer Membrane] => LPA(14:1(9Z)/0:0) [Endoplasmic Reticulum Membrane]
4. LPA(14:1(9Z)/0:0) + Eicosadienoyl-CoA => Coenzyme A + PA(14:1(9Z)/20:2(11Z,14Z)); catalyst: 1-acyl-sn-glycerol-3-phosphate acyltransferase alpha (AGPAT1)
5. PA(14:1(9Z)/20:2(11Z,14Z)) + Water => DG(14:1(9Z)/20:2(11Z,14Z)/0:0) + Phosphate; catalyst: Lipin 1 (LPIN1)
6. DG(14:1(9Z)/20:2(11Z,14Z)/0:0) + Docosadienoyl-CoA => Coenzyme A + TG(14:1(9Z)/20:2(11Z,14Z)/22:2(13Z,16Z)); catalyst: Diacylglycerol O-acyltransferase 1 (DGAT1)

Linked pathways:
Glycolysis via Dihydroxyacetone phosphate

Proteins:
Glycerol-3-phosphate dehydrogenase [NAD(+)], cytoplasmic (GPD1, Q5EA88); Dihydroxyacetone phosphate acyltransferase (GNPAT, A4IF87); Lipin 1 (LPIN1, E1BPE8); Diacylglycerol O-acyltransferase 1 (DGAT1, Q8MK44); 1-acyl-sn-glycerol-3-phosphate acyltransferase alpha (AGPAT1, Q95JH2)

Metabolites:
Coenzyme A; DG(14:1(9Z)/20:2(11Z,14Z)/0:0); Dihydroxyacetone phosphate; Docosadienoyl-CoA; Eicosadienoyl-CoA; Glycerol 3-phosphate; Hydrogen Ion; LPA(14:1(9Z)/0:0); Myristoleoyl-CoA; NAD; NADH; PA(14:1(9Z)/20:2(11Z,14Z)); Phosphate; TG(14:1(9Z)/20:2(11Z,14Z)/22:2(13Z,16Z)); Water